Histidine metabolism in an organism or community that the file does not name
Subsystem of bg11-EX_photon_e478.046-control_2h_30Context_Model (extrevaro/e-merlin), a genome-scale metabolic model of an organism or community that the file does not name. It holds 10 reactions and 12 genes.
The model file names no subsystems; reactions are grouped by the subsystem or pathway that their identifiers have in BiGG, VMH, KEGG or MetaCyc, so a group may be only a fragment of its pathway.

1. Phosphoribosylpyrophosphate synthetase, EC 2.7.6.1
   ATP C10H12N5O13P3 + Alpha-D-Ribose 5-phosphate <-> H+ + 5-Phospho-alpha-D-ribose 1-diphosphate + AMP C10H12N5O7P  (cytosol)
   Genes: SGL_RS15555

2. ATP phosphoribosyltransferase, EC 2.4.2.17
   ATP C10H12N5O13P3 + 5-Phospho-alpha-D-ribose 1-diphosphate -> Diphosphate + 1-(5-Phosphoribosyl)-ATP  (cytosol)
   Genes: SGL_RS16845 and SGL_RS17420

3. Phosphoribosyl-ATP pyrophosphatase, EC 3.6.1.31
   H2O + 1-(5-Phosphoribosyl)-ATP -> H+ + Diphosphate + 1-(5-Phosphoribosyl)-AMP  (cytosol)
   Genes: SGL_RS18375

4. Phosphoribosyl-AMP cyclohydrolase, EC 3.5.4.19
   H2O + 1-(5-Phosphoribosyl)-AMP -> 1-(5-Phosphoribosyl)-5-[(5-phosphoribosylamino)methylideneamino]imidazole-4-carboxamide  (cytosol)
   Genes: SGL_RS18375

5. 1-(5-phosphoribosyl)-5-[(5-phosphoribosylamino)methylideneamino)imidazole-4-carboxamide isomerase, EC 5.3.1.16
   1-(5-Phosphoribosyl)-5-[(5-phosphoribosylamino)methylideneamino]imidazole-4-carboxamide -> 5-[(5-phospho-1-deoxyribulos-1-ylamino)methylideneamino]-1-(5-phosphoribosyl)imidazole-4-carboxamide  (cytosol)
   Genes: SGL_RS17225

6. Imidazole-glycerol-3-phosphate synthase, EC 2.4.2.-, 4.1.3.-, 4.3.2.
   L-Glutamine + 5-[(5-phospho-1-deoxyribulos-1-ylamino)methylideneamino]-1-(5-phosphoribosyl)imidazole-4-carboxamide -> H+ + 5-Amino-1-(5-Phospho-D-ribosyl)imidazole-4-carboxamide + L-Glutamate + D-erythro-1-(Imidazol-4-yl)glycerol 3-phosphate  (cytosol)
   Genes: SGL_RS10250 or SGL_RS15330

7. Imidazoleglycerol-phosphate dehydratase, EC 4.2.1.19
   D-erythro-1-(Imidazol-4-yl)glycerol 3-phosphate -> H2O + 3-(Imidazol-4-yl)-2-oxopropyl phosphate  (cytosol)
   Genes: SGL_RS15395

8. Histidinol-phosphate transaminase, EC 2.6.1.9
   L-Glutamate + 3-(Imidazol-4-yl)-2-oxopropyl phosphate -> 2-Oxoglutarate + L-Histidinol phosphate  (cytosol)
   Genes: SGL_RS08515

9. Histidinol-phosphatase, EC 3.1.3.15
   H2O + L-Histidinol phosphate -> Phosphate + L-Histidinol  (cytosol)
   Genes: SGL_RS15280

10. Histidinol dehydrogenase, EC 1.1.1.23
   H2O + 2 NAD+ + L-Histidinol -> 3 H+ + 2 NADH + L-Histidine  (cytosol)
   Genes: SGL_RS03870 or SGL_RS04465

Genes: SGL_RS16845, SGL_RS17420, SGL_RS15280, SGL_RS03870, SGL_RS04465, SGL_RS08515, SGL_RS15395, SGL_RS10250, SGL_RS15330, SGL_RS18375, SGL_RS17225, SGL_RS15555